Path2Models BMID000000141609: Lipoic acid metabolism
Organism: Rhizobium loti (strain MAFF303099)
4 reactions and 2 genes.
The model assigns no subsystems; reactions are grouped by the KEGG pathway of their KEGG reaction, so a group may be only a fragment of its pathway. Arrows are two-way because the pipeline did not curate directions.

reaction | equation | compartment | EC | gene rule | PMID
protein N6-(octanoyl)lysine:sulfur sulfurtransferase | 2 5'-deoxyadenosine + 2 L-methionine zwitterion + a [lipoyl-carrier protein] N6-lipoyl-L-lysine <-> 2 S-adenosyl-L-methionine + Protein N6-(octanoyl)lysine + 2 a sulfur acceptor | intracellular | 2.8.1.8 | mlr0392 | -
octanoyl-[acp]:protein N6-octanoyltransferase | apoprotein + octanoyl-[acyl-carrier protein] <-> Protein N6-(octanoyl)lysine + holo-[acyl-carrier protein] | intracellular | 2.3.1.181 | mlr1337 | -
lipoyl-[acp]:protein N6-lipoyltransferase | holo-[acyl-carrier protein] + a [lipoyl-carrier protein] N6-lipoyl-L-lysine <-> Lipoyl-[acp] + apoprotein | intracellular | 2.3.1.181 | mlr1337 | -
octanoyl-[acp]:sulfur sulfurtransferase | 2 5'-deoxyadenosine + 2 L-methionine zwitterion + Lipoyl-[acp] <-> 2 S-adenosyl-L-methionine + 2 a sulfur acceptor + octanoyl-[acyl-carrier protein] | intracellular | 2.8.1.8 | mlr0392 | -